Limosilactobacillus_frumenti_MAG_01_testmultiplegenomes (TheMEMOLab/SalmonMicrobialGenomeAtlas_SMGA): Lysine metabolism
Organism: Limosilactobacillus frumenti
3 reactions and 2 genes.

1. N-acetyl-L,L-diaminopimelate deacetylase (DAPDA), EC 3.5.1.47
   H2O + N6-Acetyl-LL-2,6-diaminoheptanedioate <-> LL-2,6-Diaminoheptanedioate + Acetate  (cytosol)
   Genes: Limosilactobacillus_frumenti_MAG_01__testmultiplegenomes.RAST.CDS.99

2. dihydrodipicolinate synthase (DHDPS)
   L-Aspartate 4-semialdehyde + Pyruvate -> 2,3-Dihydrodipicolinate + 2 H2O + H+  (cytosol)
   Genes: Limosilactobacillus_frumenti_MAG_01__testmultiplegenomes.RAST.CDS.100

3. L-2-Amino-6-oxopimelate conversion to 2,3,4,5-Tetrahydrodipicolinate (spontaneous) (L2A6ODs)
   L-2-Amino-6-oxopimelate -> H2O + H+ + 2,3,4,5-Tetrahydrodipicolinate  (cytosol)

Genes: Limosilactobacillus_frumenti_MAG_01__testmultiplegenomes.RAST.CDS.99, Limosilactobacillus_frumenti_MAG_01__testmultiplegenomes.RAST.CDS.100